CP045359 (sDiegoMart/coralme): Tyrosine, Tryptophan, and Phenylalanine Metabolism
Organism: an organism or community that the file does not name
19 reactions and 19 genes.
The model file names no subsystems; reactions are grouped by the subsystem or pathway that their identifiers have in BiGG, VMH, KEGG or MetaCyc, so a group may be only a fragment of its pathway.

reaction | equation | compartment | EC | gene rule | PMID
DDPA: 3-deoxy-D-arabino-heptulosonate 7-phosphate synthetase | H2O + Phosphoenolpyruvate + D-Erythrose 4-phosphate -> Phosphate + 2-Dehydro-3-deoxy-D-arabino-heptonate 7-phosphate | cytosol | 2.5.1.54 | G_PA14_25980 or G_PA14_41920 or G_PA14_27330 | -
DHQS: 3-dehydroquinate synthase | 2-Dehydro-3-deoxy-D-arabino-heptonate 7-phosphate -> Phosphate + 3-Dehydroquinate | cytosol | 4.2.3.4 | G_PA14_66600 | -
DHQTi: 3-dehydroquinate dehydratase, irreversible | 3-Dehydroquinate -> H2O + 3-Dehydroshikimate | cytosol | 4.2.1.10 | G_PA14_03030 or G_PA14_03030 | -
SHK3Dr: Shikimate dehydrogenase | H+ + NADPH + 3-Dehydroshikimate <-> NADP+ + Shikimate | cytosol | 1.1.1.25, 1.1.1.282 | G_PA14_00290 | -
SHKK: Shikimate kinase | ATP + Shikimate -> ADP + H+ + Shikimate 5-phosphate | cytosol | 2.7.1.71 | G_PA14_66610 | -
PSCVT: 3-phosphoshikimate 1-carboxyvinyltransferase | Phosphoenolpyruvate + Shikimate 5-phosphate <-> Phosphate + 5-O-(1-Carboxyvinyl)-3-phosphoshikimate | cytosol | 2.5.1.19 | G_PA14_23310 | -
CHORS: Chorismate synthase | 5-O-(1-Carboxyvinyl)-3-phosphoshikimate -> Phosphate + Chorismate | cytosol | 4.2.3.5 | G_PA14_42760 | -
ANS: Anthranilate synthase | L-Glutamine + Chorismate -> L-Glutamate + H+ + Pyruvate + Anthranilate | cytosol | 4.1.3.27 | G_PA14_07940 and G_PA14_08340 | -
ANPRT: Anthranilate phosphoribosyltransferase | 5-Phospho-alpha-D-ribose 1-diphosphate + Anthranilate -> Diphosphate + N-(5-Phospho-D-ribosyl)anthranilate | cytosol | 2.4.2.18 | G_PA14_08350 | -
PRAIi: Phosphoribosylanthranilate isomerase (irreversible) | N-(5-Phospho-D-ribosyl)anthranilate -> 1-(2-Carboxyphenylamino)-1-deoxy-D-ribulose 5-phosphate | cytosol | 5.3.1.24 | G_PA14_23850 | -
IGPS: Indole-3-glycerol-phosphate synthase | H+ + 1-(2-Carboxyphenylamino)-1-deoxy-D-ribulose 5-phosphate -> H2O + CO2 + C'-(3-Indolyl)-glycerol 3-phosphate | cytosol | 4.1.1.48 | G_PA14_08360 | -
TRPS1: Tryptophan synthase (indoleglycerol phosphate) | L-Serine + C'-(3-Indolyl)-glycerol 3-phosphate -> H2O + Glyceraldehyde 3-phosphate + L-Tryptophan | cytosol | 4.2.1.20 | G_PA14_00440 and G_PA14_00450 | -
TRPS3: Tryptophan synthase (indoleglycerol phosphate) | C'-(3-Indolyl)-glycerol 3-phosphate -> Glyceraldehyde 3-phosphate + Indole | cytosol | 4.1.2.8, 4.2.1.20 | G_PA14_00440 and G_PA14_00450 | -
TRPS2: Tryptophan synthase (indole) | L-Serine + Indole -> H2O + L-Tryptophan | cytosol | 4.2.1.122, 4.2.1.20 | G_PA14_00440 and G_PA14_00450 | -
PHETA1: Phenylalanine transaminase | 2-Oxoglutarate + L-Phenylalanine <-> L-Glutamate + Phenylpyruvate | cytosol | 2.6.1.1, 2.6.1.5, 2.6.1.57, 2.6.1.9 | G_PA14_23500 or G_PA14_53010 | -
TYRTA: Tyrosine transaminase | 2-Oxoglutarate + L-Tyrosine <-> L-Glutamate + 3-(4-Hydroxyphenyl)pyruvate | cytosol | 2.6.1.1, 2.6.1.5, 2.6.1.57, 2.6.1.9 | G_PA14_23500 | -
CHORM: Chorismate mutase | Chorismate -> Prephenate | cytosol | 5.4.99.5, 4.2.1.51 | G_PA14_23280 | -
PPND: Prephenate dehydrogenase | NAD+ + Prephenate -> NADH + CO2 + 3-(4-Hydroxyphenyl)pyruvate | cytosol | 1.3.1.12, 2.5.1.19 | G_PA14_23310 | -
PPNDH: Prephenate dehydratase | H+ + Prephenate -> H2O + CO2 + Phenylpyruvate | cytosol | 4.2.1.51, 4.2.1.91, 5.4.99.5 | G_PA14_23280 | -

Genes: G_PA14_08350, G_PA14_07940, G_PA14_08340, G_PA14_23280, G_PA14_42760, G_PA14_25980, G_PA14_41920, G_PA14_27330, G_PA14_66600, G_PA14_03030, G_PA14_08360, G_PA14_23500, G_PA14_53010, G_PA14_23310, G_PA14_23850, G_PA14_00290, G_PA14_66610, G_PA14_00440, G_PA14_00450